# Cardiolipin Biosynthesis CL(10:0/18:1(9Z)/20:0/22:0) (SMP0004983, PW005781)

Organism: Saccharomyces cerevisiae
Category: Metabolite Pathway / Metabolic

## Summary
The biosynthesis of cardiolipin (CL) begins in the endoplasmic reticulum. Glycerone phosphate interacts with an NADPH resulting in the release of NADP and glycerol 3-phosphate. Glycerol 3-phosphate reacts with glycerol-3-phosphate O-acyltransferase resulting in the release of 1-acyl-sn-glycerol 3-phosphate (lysophosphatidic acid or LysoPA). The resulting compound reacts with an acyl-CoA via lysophosphatidate acyltransferase, resulting in the release of a phosphatidic acid (PA or 1,2-diacyl-sn-glycerol 3-phosphate). Phosphatidic acid is transported to the mitochondrial outer membrane. Once in, it gets transported into the mitochondrial inner membrane. The phosphatidic acid reacts with cytidine triphosphate through a phosphatidate cytidyltransferase resulting in the release of a CDP-diacylglycerol (CDP-DG). The resulting compound reacts with a glycerol 3-phosphate through a CDP-diacylglycerol-glycerol-3-phosphate 3-phosphatidyltransferase resulting in the release of cytidine monophosphate and phosphatidylglycerophosphate (PGP). PGP reacts with phosphatidylglycerophosphatase GEP4 resulting in the release of phosphatidylglycerol (PG). PG reacts with a CDP-DG through a cardiolipin synthase resulting in the release of CL and cytidine monophosphate. Cardiolipin remodelling begins with the removal of an acyl chain to form 1-monolysocardiolipin (1-MLCL) via the lipase Cld1p. This is followed by the enzyme Taz1p transferring an acyl chain from a phospholipid (e.g. phosphatidylcholine) to reform cardiolipin.

## Steps
1. Hydrogen Ion + Glycerone phosphate + NADPH => NADP + Glycerol 3-phosphate
2. (2E)-Hexadecenoyl-CoA + Glycerol 3-phosphate => Coenzyme A + 1-palmitoylglycerol 3-phosphate; catalysed by Glycerol-3-phosphate O-acyltransferase (GPT2, SCT1)
3. Palmityl-CoA + 1-palmitoylglycerol 3-phosphate => Coenzyme A + PA(10:0/18:1(9Z)); catalysed by oleoyl-CoA: lysophosphatidate acyltransferase (LOA1, ALE1, TGL4, SLC1, TGL5)
4. Transport: PA(10:0/18:1(9Z)) [Mitochondrial Outer Membrane] => PA(10:0/18:1(9Z)) [Inner Membrane]; transporter: Ups1/Mdm35p heterodimer (UPS1, MDM35)
5. Transport: PA(10:0/18:1(9Z)) [Endoplasmic Reticulum] => PA(10:0/18:1(9Z)) [Mitochondrial Outer Membrane]; transporter: ERMES COMPLEX (MMM1, MDM12, MDM10, MDM34)
6. Cytidine triphosphate + Hydrogen Ion + PA(10:0/18:1(9Z)) => CDP-DG(10:0/18:1(9Z)) + Pyrophosphate; catalysed by Phosphatidate cytidylyltransferase (CDS1, TAM41); EC 2.7.7.41
7. CDP-DG(10:0/18:1(9Z)) + Glycerol 3-phosphate => Cytidine monophosphate + PGP(16:0/16:0) + Hydrogen Ion; catalysed by CDP-diacylglycerol--glycerol-3-phosphate 3-phosphatidyltransferase (PGS1); EC 2.7.8.5
8. Water + PGP(16:0/16:0) => PG(16:0/16:0) + Phosphate; catalysed by Phosphatidylglycerophosphatase GEP4, mitochondrial (GEP4); EC 3.1.3.27
9. PG(16:0/16:0) + CDP-DG(20:0/22:0) => Cytidine monophosphate + Hydrogen Ion + CL(10:0/18:1(9Z)/20:0/22:0); catalysed by Cardiolipin synthase (CMP-forming) (CRD1); EC 2.7.8.41
10. CL(10:0/18:1(9Z)/20:0/22:0) => CL(10:0/18:1(9Z)/20:0/22:0) (the change is not specified)
11. CL(10:0/18:1(9Z)/20:0/22:0) => 1-MLCL(0:0/16:0/16:0/16:0); catalysed by lipase Cldp1 (CENPK1137D_3078)
12. 1-MLCL(0:0/16:0/16:0/16:0) => 2-MLCL(16:0/16:0/16:0/0:0)
13. 2-MLCL(16:0/16:0/16:0/0:0) => 2-MLCL(16:0/16:0/16:0/0:0) (the change is not specified)
14. 2-MLCL(16:0/16:0/16:0/0:0) => CL(10:0/18:1(9Z)/20:0/22:0); catalysed by transacylase Taz1p (CENPK1137D_1833)

## Proteins
Glycerol-3-phosphate O-acyltransferase 2 (GPT2, P36148); Glycerol-3-phosphate O-acyltransferase 1 (SCT1, P32784); acyl-CoA:lyso-phospholipid acyltransferase (ALE1, Q08548); Probable 1-acyl-sn-glycerol-3-phosphate acyltransferase (SLC1, P33333); Lipase 4 (TGL4, P36165); Lysophosphatidic acid:oleoyl-CoA acyltransferase 1 (LOA1, Q06508); Lipase 5 (TGL5, Q12043); CDP-diacylglycerol--glycerol-3-phosphate 3-phosphatidyltransferase (PGS1, P25578); Phosphatidate cytidylyltransferase, mitochondrial (TAM41, P53230); Phosphatidylglycerophosphatase GEP4, mitochondrial (GEP4, P38812); Protein UPS1, mitochondrial (UPS1, Q05776); Mitochondrial distribution and morphology protein 34 (MDM34, P53083); Phosphatidate cytidylyltransferase (CDS1, P38221); Mitochondrial distribution and morphology protein 35 (MDM35, O60200); Maintenance of mitochondrial morphology protein 1 (MMM1, P41800); Mitochondrial distribution and morphology protein 10 (MDM10, P18409); Mitochondrial distribution and morphology protein 12 (MDM12, Q92328); Cardiolipin synthase (CMP-forming) (CRD1, Q07560); lipase Cldp1 (CENPK1137D_3078, N1P9W4); transacylase Taz1p (CENPK1137D_1833, N1NWI7)

## Metabolites
(2E)-Hexadecenoyl-CoA; 1-MLCL(0:0/16:0/16:0/16:0); 1-palmitoylglycerol 3-phosphate; 2-MLCL(16:0/16:0/16:0/0:0); CDP-DG(10:0/18:1(9Z)); CDP-DG(20:0/22:0); CL(10:0/18:1(9Z)/20:0/22:0); Coenzyme A; Cytidine monophosphate; Cytidine triphosphate; Glycerol 3-phosphate; Glycerone phosphate; Hydrogen Ion; NADP; NADPH; PA(10:0/18:1(9Z)); PG(16:0/16:0); PGP(16:0/16:0); Palmityl-CoA; Phosphate; Pyrophosphate; Water

## References
PMID 8196651, PMID 7961476, PMID 15210723, PMID 7476212, PMID 8789261, PMID 9169874, PMID 11544256, PMID 8196765, PMID 24374639, PMID 7608137, PMID 1332308, PMID 8972579, PMID 8203164